AGORA2 Escherichia coli AD30: Unassigned
Organism: Escherichia coli AD30
5 reactions and 8 genes.

- ATP + proton + Propionate -> Propinol adenylate + Diphosphate in the cytosol. Propanoate:CoA ligase (AMP-forming) irreversible, encoded by ECAD30_RS07405 or WP_000078209.1.
- Propinol adenylate + Coenzyme A <-> AMP + proton + Propanoyl-CoA in the cytosol. Propinol Adenylate:Coa Ligase (AMP-Forming) Ec:6.2.1.17 Ec:6.2.1.1, encoded by ECAD30_RS07405 or WP_000078209.1.
- ATP + D-glycerate -> 3-Phospho-D-glycerate + ADP + proton in the cytosol. ATP:(R)-Glycerate 3-Phosphotransferase Ec:2.7.1.31, encoded by (ECAD30_RS04215 or WP_001333621.1) or (ECAD30_RS19450 or WP_000789751.1 or ECAD30_RS22305).
- Isocitrate + Nicotinamide adenine dinucleotide phosphate <-> oxalatosuccinate(3-) + proton + Nicotinamide adenine dinucleotide phosphate - reduced in the cytosol. Isocitrate:NADP+ Oxidoreductase (Decarboxylating) Ec:1.1.1.42, encoded by ECAD30_RS10735.
- oxalatosuccinate(3-) + proton -> 2-Oxoglutarate + Carbon dioxide in the cytosol. Oxalosuccinate:NADP+ Oxidoreductase (Decarboxylating) Ec:1.1.1.42, encoded by ECAD30_RS10735.